Chloroalkane and chloroalkene degradation in Lactobacillus delbrueckii subsp. bulgaricus
Subsystem of Lactobacillus delbrueckii subsp. bulgaricus PB2003/044-T3-4 (Tjmoutinho/Lactobacillus), a genome-scale metabolic model of Lactobacillus delbrueckii subsp. bulgaricus. It holds 3 reactions and 5 genes.
The model file names no subsystems; reactions are grouped by the subsystem or pathway that their identifiers have in BiGG, VMH, KEGG or MetaCyc, so a group may be only a fragment of its pathway.

reaction | equation | compartment | EC | gene rule | PMID
trans-3-Chloro-2-propene-1-ol:NAD+ oxidoreductase | NAD + trans-3-Chloro-2-propene-1-ol <-> NADH + H+ + 3-Chloroallyl aldehyde | cytosol | 1.1.1.1 | 784613_._4_._peg_._1582 or 784613_._4_._peg_._1651 or 784613_._4_._peg_._1832 or 784613_._4_._peg_._442 | -
cis-3-Chloro-2-propene-1-ol:NAD+ oxidoreductase | NAD + cis-3-Chloro-2-propene-1-ol <-> NADH + H+ + cis-3-Chloroallyl aldehyde | cytosol | 1.1.1.1 | 784613_._4_._peg_._1582 or 784613_._4_._peg_._1651 or 784613_._4_._peg_._1832 or 784613_._4_._peg_._442 | -
dichloromethane chloride-lyase (adding H2O; chloride-hydrolysing; formaldehyde-forming) | H2O + Dichloromethane <-> Formaldehyde + 2 H+ + 2 Cl- | cytosol | 4.5.1.3 | 784613_._4_._peg_._1459 | -

Genes: 784613_._4_._peg_._1582, 784613_._4_._peg_._1651, 784613_._4_._peg_._1832, 784613_._4_._peg_._442, 784613_._4_._peg_._1459